Pathway: Metabolic pathways - Perca flavescens (yellow perch) (part 1 of 14)
KEGG pathway pflv01100
Organism: Perca flavescens (yellow perch) (Eukaryotes > Animals > Fishes > other Teleostei)
Projected from a reference pathway through KEGG orthologs, so not all of it need apply to this organism.
Class: Pathway map

Fatty acid biosynthesis, elongation (module M00083, complete in this genome):
1) Acetyl-[acyl-carrier protein] + Malonyl-[acyl-carrier protein] <=> Acetoacetyl-[acp]. Acetyl-[acyl-carrier protein] + Malonyl-[acyl-carrier protein] <=> Acetoacetyl-[acp] + CO2 + Acyl-carrier protein (R04355, EC 2.3.1.179, 2.3.1.85). Catalysed by fatty acid synthase, animal type: fasn (114547830); 3-oxoacyl-[acyl-carrier-protein] synthase II: oxsm (114568399).
2) Acetoacetyl-[acp] <=> (3R)-3-Hydroxybutanoyl-[acyl-carrier protein]. (3R)-3-Hydroxybutanoyl-[acyl-carrier protein] + NADP+ <=> Acetoacetyl-[acp] + NADPH + H+ (R04533, EC 2.3.1.85, 1.1.1.-). Catalysed by fatty acid synthase, animal type: fasn; carbonyl reductase 4 / 3-oxoacyl-[acyl-carrier protein] reductase beta subunit: cbr4 (114561022).
3) (3R)-3-Hydroxybutanoyl-[acyl-carrier protein] <=> But-2-enoyl-[acyl-carrier protein]. (3R)-3-Hydroxybutanoyl-[acyl-carrier protein] <=> But-2-enoyl-[acyl-carrier protein] + H2O (R04428, EC 2.3.1.85, 4.2.1.-). Catalysed by fatty acid synthase, animal type: fasn; 3-hydroxyacyl-thioester dehydratase, animal type: htd2 (114554172).
4) But-2-enoyl-[acyl-carrier protein] <=> Butyryl-[acp]. Butyryl-[acp] + NADP+ <=> But-2-enoyl-[acyl-carrier protein] + NADPH + H+ (R04430, EC 2.3.1.85, 1.3.1.-). Catalysed by fatty acid synthase, animal type: fasn; mitochondrial enoyl-[acyl-carrier protein] reductase / trans-2-enoyl-CoA reductase: mecr (114556877).
5) Butyryl-[acp] + Malonyl-[acyl-carrier protein] <=> 3-Oxohexanoyl-[acp]. Butyryl-[acp] + Malonyl-[acyl-carrier protein] <=> 3-Oxohexanoyl-[acp] + CO2 + Acyl-carrier protein (R04952, EC 2.3.1.179, 2.3.1.85). Catalysed by fatty acid synthase, animal type: fasn; 3-oxoacyl-[acyl-carrier-protein] synthase II: oxsm.
6) 3-Oxohexanoyl-[acp] <=> (3R)-3-Hydroxyhexanoyl-[acyl-carrier protein]. (3R)-3-Hydroxyhexanoyl-[acyl-carrier protein] + NADP+ <=> 3-Oxohexanoyl-[acp] + NADPH + H+ (R04953, EC 2.3.1.85, 1.1.1.-). Catalysed by fatty acid synthase, animal type: fasn; carbonyl reductase 4 / 3-oxoacyl-[acyl-carrier protein] reductase beta subunit: cbr4.
7) (3R)-3-Hydroxyhexanoyl-[acyl-carrier protein] <=> trans-Hex-2-enoyl-[acp]. (3R)-3-Hydroxyhexanoyl-[acyl-carrier protein] <=> trans-Hex-2-enoyl-[acp] + H2O (R04954, EC 2.3.1.85, 4.2.1.-). Catalysed by fatty acid synthase, animal type: fasn; 3-hydroxyacyl-thioester dehydratase, animal type: htd2.
8) trans-Hex-2-enoyl-[acp] <=> Hexanoyl-[acp]. Hexanoyl-[acp] + NADP+ <=> trans-Hex-2-enoyl-[acp] + NADPH + H+ (R04956, EC 2.3.1.85, 1.3.1.-). Catalysed by fatty acid synthase, animal type: fasn; mitochondrial enoyl-[acyl-carrier protein] reductase / trans-2-enoyl-CoA reductase: mecr.
9) Hexanoyl-[acp] + Malonyl-[acyl-carrier protein] <=> 3-Oxooctanoyl-[acp]. Hexanoyl-[acp] + Malonyl-[acyl-carrier protein] <=> 3-Oxooctanoyl-[acp] + CO2 + Acyl-carrier protein (R04957, EC 2.3.1.179, 2.3.1.85). Catalysed by fatty acid synthase, animal type: fasn; 3-oxoacyl-[acyl-carrier-protein] synthase II: oxsm.
10) 3-Oxooctanoyl-[acp] <=> (3R)-3-Hydroxyoctanoyl-[acyl-carrier protein]. (3R)-3-Hydroxyoctanoyl-[acyl-carrier protein] + NADP+ <=> 3-Oxooctanoyl-[acp] + NADPH + H+ (R04536, EC 2.3.1.85, 1.1.1.-). Catalysed by fatty acid synthase, animal type: fasn; carbonyl reductase 4 / 3-oxoacyl-[acyl-carrier protein] reductase beta subunit: cbr4.
11) (3R)-3-Hydroxyoctanoyl-[acyl-carrier protein] <=> trans-Oct-2-enoyl-[acp]. (3R)-3-Hydroxyoctanoyl-[acyl-carrier protein] <=> trans-Oct-2-enoyl-[acp] + H2O (R04537, EC 2.3.1.85, 4.2.1.-). Catalysed by fatty acid synthase, animal type: fasn; 3-hydroxyacyl-thioester dehydratase, animal type: htd2.
12) trans-Oct-2-enoyl-[acp] <=> Octanoyl-[acp]. Octanoyl-[acp] + NADP+ <=> trans-Oct-2-enoyl-[acp] + NADPH + H+ (R04959, EC 2.3.1.85, 1.3.1.-). Catalysed by fatty acid synthase, animal type: fasn; mitochondrial enoyl-[acyl-carrier protein] reductase / trans-2-enoyl-CoA reductase: mecr.
13) Octanoyl-[acp] + Malonyl-[acyl-carrier protein] <=> 3-Oxodecanoyl-[acp]. Octanoyl-[acp] + Malonyl-[acyl-carrier protein] <=> 3-Oxodecanoyl-[acp] + CO2 + Acyl-carrier protein (R04960, EC 2.3.1.179, 2.3.1.85). Catalysed by fatty acid synthase, animal type: fasn; 3-oxoacyl-[acyl-carrier-protein] synthase II: oxsm.
14) 3-Oxodecanoyl-[acp] <=> (3R)-3-Hydroxydecanoyl-[acyl-carrier protein]. (3R)-3-Hydroxydecanoyl-[acyl-carrier protein] + NADP+ <=> 3-Oxodecanoyl-[acp] + NADPH (R04534, EC 2.3.1.85, 1.1.1.-). Catalysed by fatty acid synthase, animal type: fasn; carbonyl reductase 4 / 3-oxoacyl-[acyl-carrier protein] reductase beta subunit: cbr4.
15) (3R)-3-Hydroxydecanoyl-[acyl-carrier protein] <=> trans-Dec-2-enoyl-[acp]. (3R)-3-Hydroxydecanoyl-[acyl-carrier protein] <=> trans-Dec-2-enoyl-[acp] + H2O (R04535, EC 2.3.1.85, 4.2.1.-). Catalysed by fatty acid synthase, animal type: fasn; 3-hydroxyacyl-thioester dehydratase, animal type: htd2.
16) trans-Dec-2-enoyl-[acp] <=> Decanoyl-[acp]. Decanoyl-[acp] + NADP+ <=> trans-Dec-2-enoyl-[acp] + NADPH + H+ (R04962, EC 2.3.1.85, 1.3.1.-). Catalysed by fatty acid synthase, animal type: fasn; mitochondrial enoyl-[acyl-carrier protein] reductase / trans-2-enoyl-CoA reductase: mecr.
17) Decanoyl-[acp] + Malonyl-[acyl-carrier protein] <=> 3-Oxododecanoyl-[acp]. Decanoyl-[acp] + Malonyl-[acyl-carrier protein] <=> 3-Oxododecanoyl-[acp] + CO2 + Acyl-carrier protein (R04963, EC 2.3.1.179, 2.3.1.85). Catalysed by fatty acid synthase, animal type: fasn; 3-oxoacyl-[acyl-carrier-protein] synthase II: oxsm.
18) 3-Oxododecanoyl-[acp] <=> (3R)-3-Hydroxydodecanoyl-[acyl-carrier protein]. (3R)-3-Hydroxydodecanoyl-[acyl-carrier protein] + NADP+ <=> 3-Oxododecanoyl-[acp] + NADPH + H+ (R04964, EC 2.3.1.85, 1.1.1.-). Catalysed by fatty acid synthase, animal type: fasn; carbonyl reductase 4 / 3-oxoacyl-[acyl-carrier protein] reductase beta subunit: cbr4.
19) (3R)-3-Hydroxydodecanoyl-[acyl-carrier protein] <=> trans-Dodec-2-enoyl-[acp]. (3R)-3-Hydroxydodecanoyl-[acyl-carrier protein] <=> trans-Dodec-2-enoyl-[acp] + H2O (R04965, EC 2.3.1.85, 4.2.1.-). Catalysed by fatty acid synthase, animal type: fasn; 3-hydroxyacyl-thioester dehydratase, animal type: htd2.
20) trans-Dodec-2-enoyl-[acp] <=> Dodecanoyl-[acyl-carrier protein]. Dodecanoyl-[acyl-carrier protein] + NADP+ <=> trans-Dodec-2-enoyl-[acp] + NADPH + H+ (R04725, EC 2.3.1.85, 1.3.1.-). Catalysed by fatty acid synthase, animal type: fasn; mitochondrial enoyl-[acyl-carrier protein] reductase / trans-2-enoyl-CoA reductase: mecr.
21) Dodecanoyl-[acyl-carrier protein] + Malonyl-[acyl-carrier protein] <=> 3-Oxotetradecanoyl-[acp]. Dodecanoyl-[acyl-carrier protein] + Malonyl-[acyl-carrier protein] <=> 3-Oxotetradecanoyl-[acp] + CO2 + Acyl-carrier protein (R04726, EC 2.3.1.179, 2.3.1.85). Catalysed by fatty acid synthase, animal type: fasn; 3-oxoacyl-[acyl-carrier-protein] synthase II: oxsm.
22) 3-Oxotetradecanoyl-[acp] <=> (3R)-3-Hydroxytetradecanoyl-[acyl-carrier protein]. (3R)-3-Hydroxytetradecanoyl-[acyl-carrier protein] + NADP+ <=> 3-Oxotetradecanoyl-[acp] + NADPH + H+ (R04566, EC 2.3.1.85, 1.1.1.-). Catalysed by fatty acid synthase, animal type: fasn; carbonyl reductase 4 / 3-oxoacyl-[acyl-carrier protein] reductase beta subunit: cbr4.
23) (3R)-3-Hydroxytetradecanoyl-[acyl-carrier protein] <=> trans-Tetradec-2-enoyl-[acp]. (3R)-3-Hydroxytetradecanoyl-[acyl-carrier protein] <=> trans-Tetradec-2-enoyl-[acp] + H2O (R04568, EC 2.3.1.85, 4.2.1.-). Catalysed by fatty acid synthase, animal type: fasn; 3-hydroxyacyl-thioester dehydratase, animal type: htd2.
24) trans-Tetradec-2-enoyl-[acp] <=> Tetradecanoyl-[acp]. Tetradecanoyl-[acp] + NADP+ <=> trans-Tetradec-2-enoyl-[acp] + NADPH + H+ (R04967, EC 2.3.1.85, 1.3.1.-). Catalysed by fatty acid synthase, animal type: fasn; mitochondrial enoyl-[acyl-carrier protein] reductase / trans-2-enoyl-CoA reductase: mecr.
25) Tetradecanoyl-[acp] + Malonyl-[acyl-carrier protein] <=> 3-Oxohexadecanoyl-[acp]. Tetradecanoyl-[acp] + Malonyl-[acyl-carrier protein] <=> 3-Oxohexadecanoyl-[acp] + CO2 + Acyl-carrier protein (R04968, EC 2.3.1.179, 2.3.1.85). Catalysed by fatty acid synthase, animal type: fasn; 3-oxoacyl-[acyl-carrier-protein] synthase II: oxsm.
26) 3-Oxohexadecanoyl-[acp] <=> (3R)-3-Hydroxypalmitoyl-[acyl-carrier protein]. (3R)-3-Hydroxypalmitoyl-[acyl-carrier protein] + NADP+ <=> 3-Oxohexadecanoyl-[acp] + NADPH + H+ (R04543, EC 2.3.1.85, 1.1.1.-). Catalysed by fatty acid synthase, animal type: fasn; carbonyl reductase 4 / 3-oxoacyl-[acyl-carrier protein] reductase beta subunit: cbr4.
27) (3R)-3-Hydroxypalmitoyl-[acyl-carrier protein] <=> trans-Hexadec-2-enoyl-[acp]. (3R)-3-Hydroxypalmitoyl-[acyl-carrier protein] <=> trans-Hexadec-2-enoyl-[acp] + H2O (R04544, EC 2.3.1.85, 4.2.1.-). Catalysed by fatty acid synthase, animal type: fasn; 3-hydroxyacyl-thioester dehydratase, animal type: htd2.
28) trans-Hexadec-2-enoyl-[acp] <=> Hexadecanoyl-[acp]. Hexadecanoyl-[acp] + NADP+ <=> trans-Hexadec-2-enoyl-[acp] + NADPH + H+ (R04970, EC 2.3.1.85, 1.3.1.-). Catalysed by fatty acid synthase, animal type: fasn; mitochondrial enoyl-[acyl-carrier protein] reductase / trans-2-enoyl-CoA reductase: mecr.

beta-Oxidation (module M00087, complete in this genome):
1) Palmitoyl-CoA <=> trans-Hexadec-2-enoyl-CoA. Palmitoyl-CoA + FAD <=> trans-Hexadec-2-enoyl-CoA + FADH2 (R01279, EC 1.3.3.6, 1.3.8.7, 1.3.8.8, 1.3.8.9). Catalysed by acyl-CoA oxidase: 114545697, 114545823, acox1 (114565083); acyl-CoA dehydrogenase: acadm (114565031); long-chain-acyl-CoA dehydrogenase: acadl (114550941); very long chain acyl-CoA dehydrogenase: acadvl (114545512).
2) trans-Hexadec-2-enoyl-CoA <=> (S)-3-Hydroxyhexadecanoyl-CoA. (S)-3-Hydroxyhexadecanoyl-CoA <=> trans-Hexadec-2-enoyl-CoA + H2O (R04738, EC 4.2.1.17). Catalysed by enoyl-CoA hydratase: echs1 (114572132); enoyl-CoA hydratase / 3-hydroxyacyl-CoA dehydrogenase / 3,2-trans-enoyl-CoA isomerase: ehhadh (114563758); enoyl-CoA hydratase / long-chain 3-hydroxyacyl-CoA dehydrogenase: hadhab (114547202), hadhaa (114573387).
3) (S)-3-Hydroxyhexadecanoyl-CoA <=> 3-Oxopalmitoyl-CoA. (S)-3-Hydroxyhexadecanoyl-CoA + NAD+ <=> 3-Oxopalmitoyl-CoA + NADH + H+ (R04737, EC 1.1.1.211, 1.1.1.35). Catalysed by 3-hydroxyacyl-CoA dehydrogenase: hadh (114568568); enoyl-CoA hydratase / 3-hydroxyacyl-CoA dehydrogenase / 3,2-trans-enoyl-CoA isomerase: ehhadh; enoyl-CoA hydratase / long-chain 3-hydroxyacyl-CoA dehydrogenase: hadhab, hadhaa.
4) 3-Oxopalmitoyl-CoA <=> Tetradecanoyl-CoA + Acetyl-CoA. Tetradecanoyl-CoA + Acetyl-CoA <=> CoA + 3-Oxopalmitoyl-CoA (R03991, EC 2.3.1.16). Catalysed by acetyl-CoA acyltransferase 2: acaa2 (114555635); acetyl-CoA acyltransferase: hadhb (114573388); acetyl-CoA acyltransferase 1: acaa1 (114551550).
5) Tetradecanoyl-CoA <=> trans-Tetradec-2-enoyl-CoA. Tetradecanoyl-CoA + FAD <=> trans-Tetradec-2-enoyl-CoA + FADH2 (R03990, EC 1.3.3.6, 1.3.8.7, 1.3.8.8, 1.3.8.9). Catalysed by acyl-CoA oxidase: 114545697, 114545823, acox1; acyl-CoA dehydrogenase: acadm; long-chain-acyl-CoA dehydrogenase: acadl; very long chain acyl-CoA dehydrogenase: acadvl.
6) trans-Tetradec-2-enoyl-CoA <=> (S)-3-Hydroxytetradecanoyl-CoA. (S)-3-Hydroxytetradecanoyl-CoA <=> trans-Tetradec-2-enoyl-CoA + H2O (R04740, EC 4.2.1.17). Catalysed by enoyl-CoA hydratase: echs1; enoyl-CoA hydratase / 3-hydroxyacyl-CoA dehydrogenase / 3,2-trans-enoyl-CoA isomerase: ehhadh; enoyl-CoA hydratase / long-chain 3-hydroxyacyl-CoA dehydrogenase: hadhab, hadhaa.
7) (S)-3-Hydroxytetradecanoyl-CoA <=> 3-Oxotetradecanoyl-CoA. (S)-3-Hydroxytetradecanoyl-CoA + NAD+ <=> 3-Oxotetradecanoyl-CoA + NADH (R04739, EC 1.1.1.211, 1.1.1.35). Catalysed by 3-hydroxyacyl-CoA dehydrogenase: hadh; enoyl-CoA hydratase / 3-hydroxyacyl-CoA dehydrogenase / 3,2-trans-enoyl-CoA isomerase: ehhadh; enoyl-CoA hydratase / long-chain 3-hydroxyacyl-CoA dehydrogenase: hadhab, hadhaa.
8) 3-Oxotetradecanoyl-CoA <=> Lauroyl-CoA + Acetyl-CoA. Lauroyl-CoA + Acetyl-CoA <=> CoA + 3-Oxotetradecanoyl-CoA (R03858, EC 2.3.1.16). Catalysed by acetyl-CoA acyltransferase 2: acaa2; acetyl-CoA acyltransferase: hadhb; acetyl-CoA acyltransferase 1: acaa1.
9) Lauroyl-CoA <=> 2-trans-Dodecenoyl-CoA. Lauroyl-CoA + FAD <=> 2-trans-Dodecenoyl-CoA + FADH2 (R03857, EC 1.3.3.6, 1.3.8.7, 1.3.8.8). Catalysed by acyl-CoA oxidase: 114545697, 114545823, acox1; acyl-CoA dehydrogenase: acadm; long-chain-acyl-CoA dehydrogenase: acadl.
10) 2-trans-Dodecenoyl-CoA <=> (S)-3-Hydroxydodecanoyl-CoA. (S)-3-Hydroxydodecanoyl-CoA <=> 2-trans-Dodecenoyl-CoA + H2O (R04170, EC 4.2.1.17). Catalysed by enoyl-CoA hydratase: echs1; enoyl-CoA hydratase / 3-hydroxyacyl-CoA dehydrogenase / 3,2-trans-enoyl-CoA isomerase: ehhadh; enoyl-CoA hydratase / long-chain 3-hydroxyacyl-CoA dehydrogenase: hadhab, hadhaa.
11) (S)-3-Hydroxydodecanoyl-CoA <=> 3-Oxododecanoyl-CoA. (S)-3-Hydroxydodecanoyl-CoA + NAD+ <=> 3-Oxododecanoyl-CoA + NADH + H+ (R04741, EC 1.1.1.211, 1.1.1.35). Catalysed by 3-hydroxyacyl-CoA dehydrogenase: hadh; enoyl-CoA hydratase / 3-hydroxyacyl-CoA dehydrogenase / 3,2-trans-enoyl-CoA isomerase: ehhadh; enoyl-CoA hydratase / long-chain 3-hydroxyacyl-CoA dehydrogenase: hadhab, hadhaa.
12) 3-Oxododecanoyl-CoA <=> Decanoyl-CoA + Acetyl-CoA. Decanoyl-CoA + Acetyl-CoA <=> CoA + 3-Oxododecanoyl-CoA (R04742, EC 2.3.1.16). Catalysed by acetyl-CoA acyltransferase 2: acaa2; acetyl-CoA acyltransferase: hadhb; acetyl-CoA acyltransferase 1: acaa1.
13) Decanoyl-CoA <=> trans-Dec-2-enoyl-CoA. Decanoyl-CoA + FAD <=> trans-Dec-2-enoyl-CoA + FADH2 (R04754, EC 1.3.3.6, 1.3.8.7, 1.3.8.8). Catalysed by acyl-CoA oxidase: 114545697, 114545823, acox1; acyl-CoA dehydrogenase: acadm; long-chain-acyl-CoA dehydrogenase: acadl.
14) trans-Dec-2-enoyl-CoA <=> (S)-Hydroxydecanoyl-CoA. (S)-Hydroxydecanoyl-CoA <=> trans-Dec-2-enoyl-CoA + H2O (R04744, EC 4.2.1.17). Catalysed by enoyl-CoA hydratase: echs1; enoyl-CoA hydratase / 3-hydroxyacyl-CoA dehydrogenase / 3,2-trans-enoyl-CoA isomerase: ehhadh; enoyl-CoA hydratase / long-chain 3-hydroxyacyl-CoA dehydrogenase: hadhab, hadhaa.
15) (S)-Hydroxydecanoyl-CoA <=> 3-Oxodecanoyl-CoA. (S)-Hydroxydecanoyl-CoA + NAD+ <=> 3-Oxodecanoyl-CoA + NADH + H+ (R04743, EC 1.1.1.211, 1.1.1.35). Catalysed by 3-hydroxyacyl-CoA dehydrogenase: hadh; enoyl-CoA hydratase / 3-hydroxyacyl-CoA dehydrogenase / 3,2-trans-enoyl-CoA isomerase: ehhadh; enoyl-CoA hydratase / long-chain 3-hydroxyacyl-CoA dehydrogenase: hadhab, hadhaa.
16) 3-Oxodecanoyl-CoA <=> Octanoyl-CoA + Acetyl-CoA. Octanoyl-CoA + Acetyl-CoA <=> CoA + 3-Oxodecanoyl-CoA (R03778, EC 2.3.1.16). Catalysed by acetyl-CoA acyltransferase 2: acaa2; acetyl-CoA acyltransferase: hadhb; acetyl-CoA acyltransferase 1: acaa1.
17) Octanoyl-CoA <=> trans-Oct-2-enoyl-CoA. Octanoyl-CoA + FAD <=> trans-Oct-2-enoyl-CoA + FADH2 (R03777, EC 1.3.3.6, 1.3.8.7, 1.3.8.8). Catalysed by acyl-CoA oxidase: 114545697, 114545823, acox1; acyl-CoA dehydrogenase: acadm; long-chain-acyl-CoA dehydrogenase: acadl.
18) trans-Oct-2-enoyl-CoA <=> (S)-3-Hydroxyoctanoyl-CoA. (S)-3-Hydroxyoctanoyl-CoA <=> trans-Oct-2-enoyl-CoA + H2O (R04746, EC 4.2.1.17). Catalysed by enoyl-CoA hydratase: echs1; enoyl-CoA hydratase / 3-hydroxyacyl-CoA dehydrogenase / 3,2-trans-enoyl-CoA isomerase: ehhadh; enoyl-CoA hydratase / long-chain 3-hydroxyacyl-CoA dehydrogenase: hadhab, hadhaa.
19) (S)-3-Hydroxyoctanoyl-CoA <=> 3-Oxooctanoyl-CoA. (S)-3-Hydroxyoctanoyl-CoA + NAD+ <=> 3-Oxooctanoyl-CoA + NADH + H+ (R04745, EC 1.1.1.211, 1.1.1.35). Catalysed by 3-hydroxyacyl-CoA dehydrogenase: hadh; enoyl-CoA hydratase / 3-hydroxyacyl-CoA dehydrogenase / 3,2-trans-enoyl-CoA isomerase: ehhadh; enoyl-CoA hydratase / long-chain 3-hydroxyacyl-CoA dehydrogenase: hadhab, hadhaa.
20) 3-Oxooctanoyl-CoA <=> Hexanoyl-CoA + Acetyl-CoA. Hexanoyl-CoA + Acetyl-CoA <=> CoA + 3-Oxooctanoyl-CoA (R04747, EC 2.3.1.16). Catalysed by acetyl-CoA acyltransferase 2: acaa2; acetyl-CoA acyltransferase: hadhb; acetyl-CoA acyltransferase 1: acaa1.
21) Hexanoyl-CoA <=> trans-Hex-2-enoyl-CoA. Hexanoyl-CoA + FAD <=> trans-Hex-2-enoyl-CoA + FADH2 (R04751, EC 1.3.3.6, 1.3.8.1, 1.3.8.5, 1.3.8.7, 1.3.8.8). Catalysed by acyl-CoA oxidase: 114545697, 114545823, acox1; butyryl-CoA dehydrogenase: acads (114571040); acyl-CoA dehydrogenase: acadm; long-chain-acyl-CoA dehydrogenase: acadl; short-chain 2-methylacyl-CoA dehydrogenase: acadsb (114548099).
22) trans-Hex-2-enoyl-CoA <=> (S)-Hydroxyhexanoyl-CoA. (S)-Hydroxyhexanoyl-CoA <=> trans-Hex-2-enoyl-CoA + H2O (R04749, EC 4.2.1.17). Catalysed by enoyl-CoA hydratase: echs1; enoyl-CoA hydratase / 3-hydroxyacyl-CoA dehydrogenase / 3,2-trans-enoyl-CoA isomerase: ehhadh; enoyl-CoA hydratase / long-chain 3-hydroxyacyl-CoA dehydrogenase: hadhab, hadhaa.
23) (S)-Hydroxyhexanoyl-CoA <=> 3-Oxohexanoyl-CoA. (S)-Hydroxyhexanoyl-CoA + NAD+ <=> 3-Oxohexanoyl-CoA + NADH + H+ (R04748, EC 1.1.1.211, 1.1.1.35). Catalysed by 3-hydroxyacyl-CoA dehydrogenase: hadh; enoyl-CoA hydratase / 3-hydroxyacyl-CoA dehydrogenase / 3,2-trans-enoyl-CoA isomerase: ehhadh; enoyl-CoA hydratase / long-chain 3-hydroxyacyl-CoA dehydrogenase: hadhab, hadhaa.
24) 3-Oxohexanoyl-CoA <=> Butanoyl-CoA + Acetyl-CoA. Acetyl-CoA + Butanoyl-CoA <=> CoA + 3-Oxohexanoyl-CoA (R01177, EC 2.3.1.16, 2.3.1.9). Catalysed by acetyl-CoA C-acetyltransferase: acat1 (114566734), acat2 (114573186); acetyl-CoA acyltransferase 2: acaa2; acetyl-CoA acyltransferase: hadhb; acetyl-CoA acyltransferase 1: acaa1.
25) Butanoyl-CoA <=> Crotonoyl-CoA. Butanoyl-CoA + FAD <=> FADH2 + Crotonoyl-CoA (R01175, EC 1.3.3.6, 1.3.8.1, 1.3.8.7). Catalysed by acyl-CoA oxidase: 114545697, 114545823, acox1; butyryl-CoA dehydrogenase: acads; acyl-CoA dehydrogenase: acadm; short-chain 2-methylacyl-CoA dehydrogenase: acadsb.
26) Crotonoyl-CoA <=> (S)-3-Hydroxybutanoyl-CoA. (S)-3-Hydroxybutanoyl-CoA <=> Crotonoyl-CoA + H2O (R03026, EC 4.2.1.17). Catalysed by enoyl-CoA hydratase: echs1; enoyl-CoA hydratase / 3-hydroxyacyl-CoA dehydrogenase / 3,2-trans-enoyl-CoA isomerase: ehhadh; enoyl-CoA hydratase / long-chain 3-hydroxyacyl-CoA dehydrogenase: hadhab, hadhaa.
27) (S)-3-Hydroxybutanoyl-CoA <=> Acetoacetyl-CoA. (S)-3-Hydroxybutanoyl-CoA + NAD+ <=> Acetoacetyl-CoA + NADH + H+ (R01975, EC 1.1.1.35). Catalysed by 3-hydroxyacyl-CoA dehydrogenase: hadh; enoyl-CoA hydratase / 3-hydroxyacyl-CoA dehydrogenase / 3,2-trans-enoyl-CoA isomerase: ehhadh.
28) Acetoacetyl-CoA <=> Acetyl-CoA. 2 Acetyl-CoA <=> CoA + Acetoacetyl-CoA (R00238, EC 2.3.1.16, 2.3.1.9). Catalysed by acetyl-CoA C-acetyltransferase: acat1, acat2; acetyl-CoA acyltransferase 2: acaa2; acetyl-CoA acyltransferase: hadhb; acetyl-CoA acyltransferase 1: acaa1.

Fatty acid elongation in mitochondria (module M00085, complete in this genome):
1) Acyl-CoA + Acetyl-CoA => 3-Oxoacyl-CoA. Acyl-CoA + Acetyl-CoA <=> CoA + 3-Oxoacyl-CoA (R00391, EC 2.3.1.16). Catalysed by acetyl-CoA acyltransferase 2: acaa2; acetyl-CoA acyltransferase: hadhb.
2) 3-Oxoacyl-CoA => (3S)-3-Hydroxyacyl-CoA. (3S)-3-Hydroxyacyl-CoA + NAD+ <=> 3-Oxoacyl-CoA + NADH + H+ (R01778, EC 1.1.1.211, 1.1.1.35). Catalysed by 3-hydroxyacyl-CoA dehydrogenase: hadh; enoyl-CoA hydratase / long-chain 3-hydroxyacyl-CoA dehydrogenase: hadhab, hadhaa.
3) (3S)-3-Hydroxyacyl-CoA => trans-2,3-Dehydroacyl-CoA. (3S)-3-Hydroxyacyl-CoA <=> trans-2,3-Dehydroacyl-CoA + H2O (R02685, EC 4.2.1.17). Catalysed by enoyl-CoA hydratase: echs1; enoyl-CoA hydratase / long-chain 3-hydroxyacyl-CoA dehydrogenase: hadhab, hadhaa.
4) trans-2,3-Dehydroacyl-CoA => Acyl-CoA. Acyl-CoA + NADP+ <=> trans-2,3-Dehydroacyl-CoA + NADPH + H+ (R07162, EC 1.3.1.38). Catalysed by mitochondrial enoyl-[acyl-carrier protein] reductase / trans-2-enoyl-CoA reductase: mecr.
5) From the substrate of step 1: Butanoyl-CoA + Acetyl-CoA <=> 3-Oxohexanoyl-CoA. Reaction R01177 (acat1, acat2, acaa2, hadhb, acaa1), as in step 24 of module M00087.
6) 3-Oxohexanoyl-CoA <=> (S)-Hydroxyhexanoyl-CoA. Reaction R04748 (hadh, ehhadh, hadhab, hadhaa), as in step 23 of module M00087.
7) (S)-Hydroxyhexanoyl-CoA <=> trans-Hex-2-enoyl-CoA. Reaction R04749 (echs1, ehhadh, hadhab, hadhaa), as in step 22 of module M00087.
8) trans-Hex-2-enoyl-CoA <=> Hexanoyl-CoA. trans-Hex-2-enoyl-CoA + NADPH + H+ <=> Hexanoyl-CoA + NADP+ (R06985, EC 1.3.1.38). Catalysed by mitochondrial enoyl-[acyl-carrier protein] reductase / trans-2-enoyl-CoA reductase: mecr.
9) Hexanoyl-CoA + Acetyl-CoA <=> 3-Oxooctanoyl-CoA. Reaction R04747 (acaa2, hadhb, acaa1), as in step 20 of module M00087.
10) 3-Oxooctanoyl-CoA <=> (S)-3-Hydroxyoctanoyl-CoA. Reaction R04745 (hadh, ehhadh, hadhab, hadhaa), as in step 19 of module M00087.
11) (S)-3-Hydroxyoctanoyl-CoA <=> trans-Oct-2-enoyl-CoA. Reaction R04746 (echs1, ehhadh, hadhab, hadhaa), as in step 18 of module M00087.
12) trans-Oct-2-enoyl-CoA <=> Octanoyl-CoA. Octanoyl-CoA + NADP+ <=> trans-Oct-2-enoyl-CoA + NADPH + H+ (R03776, EC 1.3.1.38). Catalysed by mitochondrial enoyl-[acyl-carrier protein] reductase / trans-2-enoyl-CoA reductase: mecr.
13) Octanoyl-CoA + Acetyl-CoA <=> 3-Oxodecanoyl-CoA. Reaction R03778 (acaa2, hadhb, acaa1), as in step 16 of module M00087.
14) 3-Oxodecanoyl-CoA <=> (S)-Hydroxydecanoyl-CoA. Reaction R04743 (hadh, ehhadh, hadhab, hadhaa), as in step 15 of module M00087.
15) (S)-Hydroxydecanoyl-CoA <=> trans-Dec-2-enoyl-CoA. Reaction R04744 (echs1, ehhadh, hadhab, hadhaa), as in step 14 of module M00087.
16) trans-Dec-2-enoyl-CoA <=> Decanoyl-CoA. Decanoyl-CoA + NADP+ <=> trans-Dec-2-enoyl-CoA + NADPH + H+ (R04753, EC 1.3.1.38). Catalysed by mitochondrial enoyl-[acyl-carrier protein] reductase / trans-2-enoyl-CoA reductase: mecr.
17) Decanoyl-CoA + Acetyl-CoA <=> 3-Oxododecanoyl-CoA. Reaction R04742 (acaa2, hadhb, acaa1), as in step 12 of module M00087.
18) 3-Oxododecanoyl-CoA <=> (S)-3-Hydroxydodecanoyl-CoA. Reaction R04741 (hadh, ehhadh, hadhab, hadhaa), as in step 11 of module M00087.
19) (S)-3-Hydroxydodecanoyl-CoA <=> 2-trans-Dodecenoyl-CoA. Reaction R04170 (echs1, ehhadh, hadhab, hadhaa), as in step 10 of module M00087.
20) 2-trans-Dodecenoyl-CoA <=> Lauroyl-CoA. Lauroyl-CoA + NADP+ <=> 2-trans-Dodecenoyl-CoA + NADPH + H+ (R03856, EC 1.3.1.38). Catalysed by mitochondrial enoyl-[acyl-carrier protein] reductase / trans-2-enoyl-CoA reductase: mecr.
21) Lauroyl-CoA + Acetyl-CoA <=> 3-Oxotetradecanoyl-CoA. Reaction R03858 (acaa2, hadhb, acaa1), as in step 8 of module M00087.
22) 3-Oxotetradecanoyl-CoA <=> (S)-3-Hydroxytetradecanoyl-CoA. Reaction R04739 (hadh, ehhadh, hadhab, hadhaa), as in step 7 of module M00087.
23) (S)-3-Hydroxytetradecanoyl-CoA <=> trans-Tetradec-2-enoyl-CoA. Reaction R04740 (echs1, ehhadh, hadhab, hadhaa), as in step 6 of module M00087.
24) trans-Tetradec-2-enoyl-CoA <=> Tetradecanoyl-CoA. Tetradecanoyl-CoA + NADP+ <=> trans-Tetradec-2-enoyl-CoA + NADPH + H+ (R03989, EC 1.3.1.38). Catalysed by mitochondrial enoyl-[acyl-carrier protein] reductase / trans-2-enoyl-CoA reductase: mecr.
25) Tetradecanoyl-CoA + Acetyl-CoA <=> 3-Oxopalmitoyl-CoA. Reaction R03991 (acaa2, hadhb, acaa1), as in step 4 of module M00087.
26) 3-Oxopalmitoyl-CoA <=> (S)-3-Hydroxyhexadecanoyl-CoA. Reaction R04737 (hadh, ehhadh, hadhab, hadhaa), as in step 3 of module M00087.
27) (S)-3-Hydroxyhexadecanoyl-CoA <=> trans-Hexadec-2-enoyl-CoA. Reaction R04738 (echs1, ehhadh, hadhab, hadhaa), as in step 2 of module M00087.
28) trans-Hexadec-2-enoyl-CoA <=> Palmitoyl-CoA. Palmitoyl-CoA + NADP+ <=> trans-Hexadec-2-enoyl-CoA + NADPH + H+ (R01278, EC 1.3.1.38). Catalysed by mitochondrial enoyl-[acyl-carrier protein] reductase / trans-2-enoyl-CoA reductase: mecr.

Cholesterol biosynthesis, FPP => cholesterol (module M00101, complete in this genome):
1) trans,trans-Farnesyl diphosphate <=> Presqualene diphosphate. 2 trans,trans-Farnesyl diphosphate <=> Diphosphate + Presqualene diphosphate (R00702, EC 2.5.1.21). Catalysed by farnesyl-diphosphate farnesyltransferase: fdft1 (114573034).
2) Presqualene diphosphate <=> Squalene. Presqualene diphosphate + NADPH + H+ <=> Diphosphate + Squalene + NADP+ (R02872, EC 2.5.1.21). Catalysed by farnesyl-diphosphate farnesyltransferase: fdft1.
3) Squalene <=> (S)-2,3-Epoxysqualene. Squalene + Oxygen + [Reduced NADPH---hemoprotein reductase] <=> (S)-2,3-Epoxysqualene + [Oxidized NADPH---hemoprotein reductase] + H2O (R02874, EC 1.14.14.17). Catalysed by squalene monooxygenase: sqlea (114557392).
4) (S)-2,3-Epoxysqualene <=> Lanosterol (R03199, EC 5.4.99.7). Catalysed by lanosterol synthase: lss (114564414).
5) Lanosterol <=> 4,4-Dimethyl-5alpha-cholesta-8,14,24-trien-3beta-ol. Lanosterol + 3 [Reduced NADPH---hemoprotein reductase] + 3 Oxygen <=> 4,4-Dimethyl-5alpha-cholesta-8,14,24-trien-3beta-ol + Formate + 3 [Oxidized NADPH---hemoprotein reductase] + 4 H2O (R05640, EC 1.14.14.154). Catalysed by sterol 14alpha-demethylase: cyp51a1 (114568257).
6) 4,4-Dimethyl-5alpha-cholesta-8,14,24-trien-3beta-ol <=> 14-Demethyllanosterol. 14-Demethyllanosterol + NADP+ <=> 4,4-Dimethyl-5alpha-cholesta-8,14,24-trien-3beta-ol + NADPH + H+ (R05639, EC 1.3.1.70). Catalysed by Delta14-sterol reductase: tm7sf2 (114566946); Delta14-sterol reductase (lamin-B receptor): lbr (114573571).
7) 14-Demethyllanosterol <=> 4alpha-Methylzymosterol-4-carboxylate. 14-Demethyllanosterol + 6 Ferrocytochrome b5 + 3 Oxygen + 6 H+ <=> 4alpha-Methylzymosterol-4-carboxylate + 6 Ferricytochrome b5 + 4 H2O (R07509, EC 1.14.18.9). Catalysed by methylsterol monooxygenase: msmo1 (114566933).
8) 4alpha-Methylzymosterol-4-carboxylate <=> 3-Keto-4-methylzymosterol. 4alpha-Methylzymosterol-4-carboxylate + NADP+ <=> 3-Keto-4-methylzymosterol + NADPH + H+ + CO2 (R07494, EC 1.1.1.170). Catalysed by sterol-4alpha-carboxylate 3-dehydrogenase (decarboxylating): nsdhl (114562747).
9) 3-Keto-4-methylzymosterol <=> 4alpha-Methylzymosterol. 3-Keto-4-methylzymosterol + NADPH + H+ <=> 4alpha-Methylzymosterol + NADP+ (R07495, EC 1.1.1.270). Catalysed by 17beta-estradiol 17-dehydrogenase / 3beta-hydroxysteroid 3-dehydrogenase: hsd17b7 (114561703), 114565046.
10) 4alpha-Methylzymosterol <=> 4alpha-Carboxy-5alpha-cholesta-8,24-dien-3beta-ol. 4alpha-Methylzymosterol + 6 Ferrocytochrome b5 + 3 Oxygen + 6 H+ <=> 4alpha-Carboxy-5alpha-cholesta-8,24-dien-3beta-ol + 6 Ferricytochrome b5 + 4 H2O (R12403, EC 1.14.18.9). Catalysed by methylsterol monooxygenase: msmo1.
11) 4alpha-Carboxy-5alpha-cholesta-8,24-dien-3beta-ol <=> Zymosterone. 4alpha-Carboxy-5alpha-cholesta-8,24-dien-3beta-ol + NADP+ <=> Zymosterone + NADPH + H+ + CO2 (R12404, EC 1.1.1.170). Catalysed by sterol-4alpha-carboxylate 3-dehydrogenase (decarboxylating): nsdhl.
12) Zymosterone <=> Zymosterol. Zymosterone + NADPH + H+ <=> Zymosterol + NADP+ (R12405, EC 1.1.1.270). Catalysed by 17beta-estradiol 17-dehydrogenase / 3beta-hydroxysteroid 3-dehydrogenase: hsd17b7, 114565046.
13) Zymosterol <=> 5alpha-Cholest-8-en-3beta-ol. Zymosterol + NADPH + H+ <=> 5alpha-Cholest-8-en-3beta-ol + NADP+ (R07498, EC 1.3.1.72). Catalysed by Delta24-sterol reductase: dhcr24 (114561501).
14) 5alpha-Cholest-8-en-3beta-ol <=> Lathosterol. Lathosterol <=> 5alpha-Cholest-8-en-3beta-ol (R03353, EC 5.3.3.5). Catalysed by cholestenol Delta-isomerase: ebp (114558356).
15) Lathosterol <=> 7-Dehydrocholesterol. Lathosterol + 2 Ferrocytochrome b5 + Oxygen + 2 H+ <=> 7-Dehydrocholesterol + 2 Ferricytochrome b5 + 2 H2O (R07215, EC 1.14.19.20). Catalysed by Delta7-sterol 5-desaturase: 114559649, 114560831, sc5d (114567023).
16) 7-Dehydrocholesterol <=> Cholesterol. Cholesterol + NAD+ <=> 7-Dehydrocholesterol + NADH + H+ (R01451, EC 1.3.1.21). Catalysed by 7-dehydrocholesterol reductase: dhcr7 (114556027). Alternatively: Cholesterol + NADP+ <=> 7-Dehydrocholesterol + NADPH + H+ (R01456, EC 1.3.1.21). Catalysed by 7-dehydrocholesterol reductase: dhcr7.

Citrate cycle (TCA cycle, Krebs cycle) (module M00009, complete in this genome):
1) Acetyl-CoA + Oxaloacetate <=> Citrate. Citrate + CoA <=> Acetyl-CoA + H2O + Oxaloacetate (R00351, EC 2.3.3.1). Catalysed by citrate synthase: cs (114559135).
2) Citrate <=> Isocitrate. Citrate <=> cis-Aconitate + H2O (R01325, EC 4.2.1.3). Catalysed by aconitate hydratase: aco1 (114545501), aco2 (114548314), 114569049. Then: Isocitrate <=> cis-Aconitate + H2O (R01900, EC 4.2.1.3). Catalysed by aconitate hydratase: aco1, aco2, 114569049. Alternatively: Citrate <=> Isocitrate (R01324, EC 4.2.1.3). Catalysed by aconitate hydratase: aco1, aco2, 114569049.
